One subsystem of Pseudomonas aeruginosa UCBPP-PA14 ABTGC (ccomee/python-file), a genome-scale metabolic model of Pseudomonas aeruginosa UCBPP-PA14: 3 reactions and 3 genes.

1. Imidazolonepropionase, EC 3.5.2.7
   H2O + 4-Imidazolone-5-propanoate -> N-Formimino-L-glutamate  (cytosol)
   Genes: hutI

2. Formimidoylglutamase, EC 3.5.3.8
   H2O + N-Formimino-L-glutamate -> L-Glutamate + Formamide  (cytosol)
   Genes: hutG or hutG
   Note: *JAB 01/28/14 - SEED bounds wrong according to MetaCyc, switched irreversibility

3. Urocanase, EC 4.2.1.49
   4-Imidazolone-5-propanoate <-> H2O + Urocanate  (cytosol)
   Genes: hutU

Genes: hutG, hutI, hutU

Subsystem: Histidine metabolism